Amino Acid Metabolism in Didymococcus colitermitum TAV2
Subsystem of EMBL GEMs Didymococcus colitermitum TAV2, a genome-scale metabolic model of Didymococcus colitermitum TAV2. It holds 8 reactions and 4 genes.
The model file names no subsystems; reactions are grouped by the subsystem or pathway that their identifiers have in BiGG, VMH, KEGG or MetaCyc, so a group may be only a fragment of its pathway.

1. L-alanine dehydrogenase, EC 1.4.1.1
   L-Alanine + H2O + NAD+ → H+ + NADH + Ammonium + Pyruvate  (cytosol)
   Genes: WP_043584496.1

2. Citramalate synthase
   Acetyl-CoA + H2O + Pyruvate → CoA + H+ + Citramalate  (cytosol)
   Genes: WP_043588580.1

3. Citramalate dehydratase
   Citramalate ⇌ H2O + Citraconate  (cytosol)

4. 3-methylmalate hydratase, EC 4.2.1.35
   H2O + Citraconate ⇌ D-erythro-3-Methylmalate  (cytosol)

5. 3-methylmalate dehydrogenase, EC 1.1.1
   NAD+ + D-erythro-3-Methylmalate → H+ + NADH + 2-methyl-3-oxosuccinate  (cytosol)
   Genes: WP_081722277.1

6. 2-methyl-3-oxosuccinate decarboxylation, EC 4.1.1.3
   H+ + 2-methyl-3-oxosuccinate → 2-Oxobutanoate + CO2  (cytosol)
   Genes: none (spontaneous)

7. Ornithine transacetylase, EC 2.3.1.35
   N2-Acetyl-L-ornithine + L-Glutamate ⇌ N-Acetyl-L-glutamate + Ornithine  (cytosol)
   Genes: WP_043584791.1

8. Phosphoserine:homoserine phosphotransferase
   L-Homoserine + O-Phospho-L-serine → O-Phospho-L-homoserine + L-Serine  (cytosol)